Cardiolipin Biosynthesis CL(14:0/a-17:0/i-17:0/i-18:0) (PW204534)

Organism: Homo sapiens
Category: Metabolic

Reactions among these elements
1. Dihydroxyacetone phosphate + NADH => Glycerol 3-phosphate + NAD; enzyme: Glycerol-3-phosphate dehydrogenase [NAD(+)], cytoplasmic (GPD1)
2. Tetradecanoyl-CoA  + Glycerol 3-phosphate => Coenzyme A + LysoPA(14:0/0:0); enzyme: Glycerol-3-phosphate acyltransferase (GPAM), glycerol-3-phosphate acyltransferase

Proteins
Glycerol-3-phosphate dehydrogenase [NAD(+)], cytoplasmic (GPD1, P21695); 1-Acyl-sn-glycerol-3-phosphate acyltransferase epsilon (AGPAT5, Q9NUQ2); Phosphatidate cytidylyltransferase 2 (CDS2, O95674); CDP-diacylglycerol--glycerol-3-phosphate 3-phosphatidyltransferase, mitochondrial (PGS1, Q32NB8); Phosphatidylglycerophosphatase and protein-tyrosine phosphatase 1 (PTPMT1, Q8WUK0); Cardiolipin synthase (CRLS1, Q9UJA2); Glycerol-3-phosphate acyltransferase

Genes in the diagram
GPAM

Metabolites
Anteisoheptadecanoyl-CoA; CDP-DG(i-17:0/i-18:0); Coenzyme A; Cytidine monophosphate; Cytidine triphosphate; Dihydroxyacetone phosphate; Glycerol 3-phosphate; Hydrogen Ion; LysoPA(14:0/0:0); NAD; NADH; PG(16:0/16:0); Phosphate; Pyrophosphate; Tetradecanoyl-CoA ; Water

Summary
Cardiolipin (CL) is an important component of the inner mitochondrial membrane where it constitutes about 20% of the total lipid composition. It is essential for the optimal function of numerous enzymes that are involved in mitochondrial energy metabolism (Wikipedia). Cardiolipin biosynthesis occurs mainly in the mitochondria, but there also exists an alternative synthesis route for CDP-diacylglycerol that takes place in the endoplasmic reticulum. This second route may supplement this pathway. All membrane-localized enzymes are coloured dark green in the image. First, dihydroxyacetone phosphate (or glycerone phosphate) from glycolysis is used by the cytosolic enzyme glycerol-3-phosphate dehydrogenase [NAD(+)] to synthesize sn-glycerol 3-phosphate. Second, the mitochondrial outer membrane enzyme glycerol-3-phosphate acyltransferase esterifies an acyl-group to the sn-1 position of sn-glycerol 3-phosphate to form 1-acyl-sn-glycerol 3-phosphate (lysophosphatidic acid or LPA). Third, the enzyme 1-acyl-sn-glycerol-3-phosphate acyltransferase converts LPA into phosphatidic acid (PA or 1,2-diacyl-sn-glycerol 3-phosphate) by esterifying an acyl-group to the sn-2 position of the glycerol backbone. PA is then transferred to the inner mitochondrial membrane to continue cardiolipin synthesis. Fourth, magnesium-dependent phosphatidate cytidylyltransferase catalyzes the conversion of PA into CDP-diacylglycerol. Fifth, CDP-diacylglycerol--glycerol-3-phosphate 3-phosphatidyltransferase synthesizes phosphatidylglycerophosphate (PGP). Sixth, phosphatidylglycerophosphatase and protein-tyrosine phosphatase dephosphorylates PGP to form phosphatidylglycerol (PG). Last, cardiolipin synthase catalyzes the synthesis of cardiolipin by transferring a phosphatidyl group from a second CDP-diacylglycerol to PG. It requires a divalent metal cation cofactor.

References
PMID 16678169, PMID 21173190, PMID 22409430, PMID 16460752